Hyphomicrobium-nitrativorans (paromita98/RECONSTRUCTION-OF-GENOME-SCALE-METABOLIC-MODEL): PWY2
Organism: Hyphomicrobium nitrativorans
3 reactions and 1 gene.

1. hydrogen-peroxide:hydrogen-peroxide oxidoreductase, EC 1.11.1.6, 1.11.1.21
   2 H2O2 → 2 H2O + O2  (cytosol)
   Genes: NC_022997_1_3095298_3097478
   KEGG R00009; MetaNetX MNXR96455

2. methanol:hydrogen-peroxide oxidoreductase, EC 1.11.1.6, 1.11.1.21
   H2O2 + Methanol → 2 H2O + Formaldehyde  (cytosol)
   Genes: NC_022997_1_3095298_3097478
   KEGG R00602; MetaNetX MNXR103159

3. Hydorogen-peroxide:hydrogen-peroxide oxidoreductase, EC 1.11.1.6, 1.11.1.21
   4 O2 + 2 3-Hydroxyanthranilate → 2 H+ + 2 H2O2 + 2 O2- + Cinnavalininate  (cytosol)
   Genes: NC_022997_1_3095298_3097478